One subsystem of Kluyvera_ascorbata_ATCC_33433 (opencobra/cobratoolbox), a genome-scale metabolic model of Kluyvera ascorbata ATCC 33433: 18 reactions and 27 genes.

1. arabinose-5-phosphate isomerase, EC 5.3.1.13
   D-ribulose 5-phosphate(2-) <=> D-Arabinose 5-phosphate  (cytosol)
   Genes: g.241367.CDS.297

2. L-arabinose isomerase, EC 5.3.1.4, 5.3.1.5
   L-arabinose <=> L-Ribulose  (cytosol)
   Genes: g.241367.CDS.3266 or (g.241367.CDS.4107 or g.241367.CDS.953 or g.241367.CDS.3950)

3. D ribose aldose ketose isomerase
   D-ribose <=> D-ribulose  (cytosol)
   Genes: g.241367.CDS.1365

4. glucuronate isomerase (D-glucuronate), EC 5.3.1.12
   D-glucuronate <=> D-Fructuronate  (cytosol)
   Genes: g.241367.CDS.3116 or g.241367.CDS.4043

5. Mannonate oxidoreductase, EC 1.1.1.57
   NAD+ + D-Mannonate <=> H+ + NADH + D-Fructuronate  (cytosol)
   Genes: g.241367.CDS.4152 or g.241367.CDS.1082

6. glucuronate isomerase (D-galacturonate), EC 5.3.1.12
   D-Galacturonate <=> D-Tagaturonate  (cytosol)
   Genes: g.241367.CDS.4043 or g.241367.CDS.3116

7. tagaturonate reductase, EC 1.1.1.58
   NAD+ + D-Altronate <=> H+ + NADH + D-Tagaturonate  (cytosol)
   Genes: g.241367.CDS.2495

8. 3-keto-L-gulonate 6-phosphate decarboxylase, EC 4.1.1.85
   H+ + 3-keto-L-gulonate-6-phosphate => CO2 + L-Xylulose 5-phosphate  (cytosol)
   Genes: g.241367.CDS.1321

9. L-ribulose-5-phosphate 3-epimerase
   L-Ribulose 5-phosphate <=> L-Xylulose 5-phosphate  (cytosol)
   Genes: g.241367.CDS.1747 or g.241367.CDS.264

10. D-mannonate hydrolyase, EC 4.2.1.8
   D-Mannonate => H2O + 2-Dehydro-3-deoxy-D-gluconate  (cytosol)
   Genes: g.241367.CDS.1704 or g.241367.CDS.3081

11. 2-dehydro-3-deoxygluconokinase, EC 2.7.1.178, 2.7.1.45
   ATP + 2-Dehydro-3-deoxy-D-gluconate => H+ + ADP + 2-Dehydro-3-deoxy-D-gluconate 6-phosphate  (cytosol)
   Genes: g.241367.CDS.1629

12. ATP:D-ribulose-5-phosphate 1-phosphotransferase
   D-ribulose 5-phosphate(2-) + ATP <=> H+ + ADP + D-Ribulose 1,5-bisphosphate  (cytosol)
   Genes: g.241367.CDS.2656

13. L-ribulose-phosphate 4-epimerase, EC 5.1.3.4
   L-Ribulose 5-phosphate <=> D-xylulose 5-phosphate(2-)  (cytosol)
   Genes: g.241367.CDS.3151 or g.241367.CDS.3673 or g.241367.CDS.1245

14. Rhamnulokinase
   ATP + L-xylulose <=> H+ + ADP + L-Xylulose 1-phosphate  (cytosol)
   Genes: g.241367.CDS.495

15. UDPglucoseNAD+ oxidoreductase
   H2O + 2 NAD+ + UDPglucose <=> 3 H+ + 2 NADH + UDP-D-glucuronate  (cytosol)
   Genes: g.241367.CDS.4447 or g.241367.CDS.3513

16. xylose isomerase, EC 5.3.1.5
   aldehydo-D-xylose <=> D-xylulose  (cytosol)
   Genes: g.241367.CDS.1712 or g.241367.CDS.2426

17. 3-Dehydro-L-gulonate:NAD+ 2-oxidoreductase
   NADP+ + 3-dehydro-L-gulonate <=> H+ + NADPH + (4R,5S)-4,5,6-trihydroxy-2,3-dioxohexanoate  (cytosol)
   Genes: g.241367.CDS.1573 or g.241367.CDS.1573

18. 2,3 dioxo-L-gulonate reductase, EC 1.1.1.130
   H+ + NADH + (4R,5S)-4,5,6-trihydroxy-2,3-dioxohexanoate => NAD+ + 3-dehydro-L-gulonate  (cytosol)
   Genes: g.241367.CDS.1573 or g.241367.CDS.1573

Genes: g.241367.CDS.1573, g.241367.CDS.297, g.241367.CDS.3266, g.241367.CDS.4107, g.241367.CDS.953, g.241367.CDS.3950, g.241367.CDS.1629, g.241367.CDS.1365, g.241367.CDS.3116, g.241367.CDS.4043, g.241367.CDS.1321, g.241367.CDS.4152, g.241367.CDS.1082, g.241367.CDS.1704, g.241367.CDS.3081, g.241367.CDS.2656, g.241367.CDS.1747, g.241367.CDS.264, g.241367.CDS.3151, g.241367.CDS.3673, g.241367.CDS.1245, g.241367.CDS.495, g.241367.CDS.2495, g.241367.CDS.4447, g.241367.CDS.3513, g.241367.CDS.1712, g.241367.CDS.2426

Subsystem: Pentose and glucuronate interconversions